Path2Models BMID000000141951: Synthesis and degradation of ketone bodies
Organism: Lactobacillus plantarum (strain ATCC BAA-793 / NCIMB 8826 / WCFS1)
1 reaction and 1 gene.
The model assigns no subsystems; reactions are grouped by the KEGG pathway of their KEGG reaction, so a group may be only a fragment of its pathway. Arrows are two-way because the pipeline did not curate directions.

reaction | equation | compartment | EC | gene rule | PMID
acetyl-CoA:acetoacetyl-CoA C-acetyltransferase (thioester-hydrolysing, carboxymethyl-forming) | H(+) + CoA + (3S)-3-hydroxy-3-methylglutaryl-CoA(5-) ⇌ acetoacetyl-CoA(4-) + H2O + acetyl-CoA(4-) | intracellular | 2.3.3.10, 4.1.3.5 | lp_2067 | -